One subsystem of 1249651.3 (emmamglass/PATHGENN), a genome-scale metabolic model of Ehrlichia chaffeensis str. Heartland: 12 reactions and 13 genes.
The model file names no subsystems; reactions are grouped by the subsystem or pathway that their identifiers have in BiGG, VMH, KEGG or MetaCyc, so a group may be only a fragment of its pathway.
Identifiers like ech:ECH_0667 are KEGG genes, often of other species, which seem to stand in for this genome's matching genes.

- NADP + 1-Pyrroline-5-carboxylate + 2 H2O ⇌ NADPH + L-Glutamate + H+ in the cytosol. (S)-1-Pyrroline-5-Carboxylate:Nadp+ Oxidoreductase (EC 1.5.1.12), encoded by ech:ECH_0667.
- 2 H2O + NAD + 1-Pyrroline-5-carboxylate ⇌ NADH + L-Glutamate + H+ in the cytosol. 1-Pyrroline-5-Carboxylate Dehydrogenase (EC 1.5.1.12), encoded by ech:ECH_0667.
- L-Aspartate + 2-Oxoglutarate ⇌ L-Glutamate + Oxaloacetate in the cytosol. 2-oxoglutarate-glutamate aminotransferase (EC 2.6.1.1), encoded by ech:ECH_0732.
- H2O + NAD + L-Glutamate ⇌ NADH + NH3 + 2-Oxoglutarate + H+ in the cytosol. L-Glutamate:NAD+ oxidoreductase (deaminating) (EC 1.4.1.2, 1.4.1.3, 1.4.1.4), encoded by ech:ECH_0771.
- NADP + 2 L-Glutamate ⇌ NADPH + 2-Oxoglutarate + L-Glutamine + H+ in the cytosol. GOGAT (EC 1.4.1.13), encoded by cex:CSE_04160 or dori:FH5T_11755.
- H2O + NADP + L-Glutamate ⇌ NADPH + NH3 + 2-Oxoglutarate + H+ in the cytosol. Glutamate Dehydrogenase 2 (EC 1.4.1.3, 1.4.1.4), encoded by cex:CSE_04160 or dori:FH5T_11755.
- 2-Oxoglutaramate + H2O ⇌ NH3 + 2-Oxoglutarate in the cytosol. 2-Oxoglutaramate amidohydrolase (EC 3.5.1.-, 3.5.1.111, 3.5.1.3), encoded by hgn:E6W36_08880.
- H2O + L-Glutamine → NH3 + L-Glutamate in the cytosol. GLUN (EC 3.5.1.2, 3.5.1.38, 6.3.5.4), encoded by echa:ECHHL_0438 or haxi:HAALTHF_04080n or ech:ECH_0378.
- ATP + NH3 + L-Glutamate → ADP + Phosphate + L-Glutamine + H+ in the cytosol. Glutamate-Ammonia Ligase (EC 6.3.1.2), encoded by ech:ECH_0983 or ech:ECH_0089.
- 2-Oxosuccinamate + H2O ⇌ NH3 + Oxaloacetate in the cytosol. 2-Oxosuccinamate amidohydrolase (EC 3.5.1.-, 3.5.1.3), encoded by hgn:E6W36_08880.
- Citrulline + ATP + L-Aspartate → L-Argininosuccinate + PPi + AMP + 2 H+ in the cytosol. ARGSS (EC 6.3.4.5), encoded by ech:ECH_0680.
- L-Argininosuccinate ⇌ L-Arginine + Fumarate in the cytosol. 2-(Nomega-L-arginino)succinate arginine-lyase (fumarate-forming) (EC 4.3.2.1), encoded by echa:ECHHL_0825.

Subsystem: Alanine, aspartate and glutamate metabolism